GCF_001425485 (apachecolab/GEM-Generation-Pipeline): Membrane Lipid Metabolism
Organism: an organism or community that the file does not name
43 reactions and 23 genes.
The model file names no subsystems; reactions are grouped by the subsystem or pathway that their identifiers have in BiGG, VMH, KEGG or MetaCyc, so a group may be only a fragment of its pathway.

1. Acyl-CoA dehydrogenase (hexanoyl-CoA) (ACOAD2f), EC 1.3.99.3
   FAD + Hexanoyl-CoA (n-C6:0CoA) <-> FADH2 + Trans-Hex-2-enoyl-CoA  (cytosol)
   Genes: WP_056690271.1 or WP_056692925.1 or WP_056694842.1 or WP_056694850.1

2. 3-hydroxyacyl-CoA dehydratase (3-hydroxyhexanoyl-CoA) (ECOAH2), EC 4.2.1.17, 4.2.1.74
   (S)-3-Hydroxyhexanoyl-CoA <-> H2O + Trans-Hex-2-enoyl-CoA  (cytosol)
   Genes: WP_056690268.1 or WP_056690575.1

3. Acyl-CoA dehydrogenase (octanoyl-CoA) (ACOAD3f), EC 1.3.3.6, 1.3.8.7, 1.3.8.8, 1.3.99.-, 1.3.99.3
   FAD + Octanoyl-CoA (n-C8:0CoA) <-> FADH2 + Trans-Oct-2-enoyl-CoA  (cytosol)
   Genes: WP_056692925.1 or WP_056694842.1 or WP_056694850.1

4. 3-hydroxyacyl-CoA dehydratase (3-hydroxyoctanoyl-CoA) (ECOAH3), EC 4.2.1.17, 4.2.1.74
   (S)-3-Hydroxyoctanoyl-CoA <-> H2O + Trans-Oct-2-enoyl-CoA  (cytosol)
   Genes: WP_056690268.1 or WP_056690575.1

5. Acyl-CoA dehydrogenase (decanoyl-CoA) (ACOAD4f), EC 1.3.99.3
   Decanoyl-CoA (n-C10:0CoA) + FAD <-> Trans-Dec-2-enoyl-CoA + FADH2  (cytosol)
   Genes: WP_056692925.1 or WP_056694842.1 or WP_056694850.1

6. 3-hydroxyacyl-CoA dehydratase (3-hydroxydecanoyl-CoA) (ECOAH4), EC 4.2.1.17, 4.2.1.74
   (S)-3-Hydroxydecanoyl-CoA <-> Trans-Dec-2-enoyl-CoA + H2O  (cytosol)
   Genes: WP_056690268.1 or WP_056690575.1

7. Acyl-CoA dehydrogenase (dodecanoyl-CoA) (ACOAD5f), EC 1.3.3.6, 1.3.8.7, 1.3.8.8, 1.3.99.-, 1.3.99.3
   Dodecanoyl-CoA (n-C12:0CoA) + FAD <-> Trans-Dodec-2-enoyl-CoA + FADH2  (cytosol)
   Genes: WP_056692925.1 or WP_056694842.1 or WP_056694850.1

8. 3-hydroxyacyl-CoA dehydratase (3-hydroxydodecanoyl-CoA) (ECOAH5), EC 4.2.1.17, 4.2.1.74
   (S)-3-Hydroxydodecanoyl-CoA <-> Trans-Dodec-2-enoyl-CoA + H2O  (cytosol)
   Genes: WP_056690268.1 or WP_056690575.1

9. Acyl-CoA dehydrogenase (tetradecanoyl-CoA) (ACOAD6f), EC 1.3.3.6, 1.3.8.7, 1.3.8.8, 1.3.8.9, 1.3.99.-, 1.3.99.3
   FAD + Tetradecanoyl-CoA (n-C14:0CoA) <-> FADH2 + Trans-Tetradec-2-enoyl-CoA  (cytosol)
   Genes: WP_056692925.1 or WP_056694842.1 or WP_056694850.1

10. 3-cis-2-trans-enoyl-CoA isomerase (CTECOAI6), EC 5.3.3.8
   Tetradecenoyl-CoA (n-C14:1CoA) <-> Trans-Tetradec-2-enoyl-CoA  (cytosol)
   Genes: WP_056690575.1

11. 3-hydroxyacyl-CoA dehydratase (3-hydroxytetradecanoyl-CoA) (ECOAH6), EC 4.2.1.17, 4.2.1.74
   (S)-3-Hydroxytetradecanoyl-CoA <-> H2O + Trans-Tetradec-2-enoyl-CoA  (cytosol)
   Genes: WP_056690268.1 or WP_056690575.1

12. Acyl-CoA dehydrogenase (octadecanoyl-CoA) (ACOAD8f)
   FAD + Stearoyl-CoA (n-C18:0CoA) <-> FADH2 + Trans-Octadec-2-enoyl-CoA  (cytosol)
   Genes: WP_056692925.1 or WP_056694842.1 or WP_056696869.1

13. 3-cis-2-trans-enoyl-CoA isomerase (CTECOAI8), EC 5.3.3.8
   Octadecenoyl-CoA (n-C18:1CoA) <-> Trans-Octadec-2-enoyl-CoA  (cytosol)
   Genes: WP_056690575.1

14. 3-hydroxyacyl-CoA dehydratase (3-hydroxyoctadecanoyl-CoA) (ECOAH8), EC 4.2.1.134, 4.2.1.17
   (S)-3-Hydroxyoctadecanoyl-CoA <-> H2O + Trans-Octadec-2-enoyl-CoA  (cytosol)
   Genes: WP_056690268.1 or WP_056690575.1

15. 3-cis-2-trans-enoyl-CoA isomerase (CTECOAI7), EC 5.3.3.8
   Hexadecenoyl-CoA (n-C16:1CoA) <-> Trans-Hexadec-2-enoyl-CoA  (cytosol)
   Genes: WP_056690575.1

16. Acyl-CoA dehydrogenase (hexadecanoyl-CoA) (ACOAD7f), EC 1.3.3.6, 1.3.8.7, 1.3.8.8, 1.3.8.9, 1.3.99.-, 1.3.99.3
   FAD + Palmitoyl-CoA (n-C16:0CoA) <-> FADH2 + Trans-Hexadec-2-enoyl-CoA  (cytosol)
   Genes: WP_056692925.1 or WP_056694842.1 or WP_056696869.1

17. 3-hydroxyacyl-CoA dehydratase (3-hydroxyhexadecanoyl-CoA) (ECOAH7), EC 4.2.1.17, 4.2.1.74
   (S)-3-Hydroxyhexadecanoyl-CoA <-> H2O + Trans-Hexadec-2-enoyl-CoA  (cytosol)
   Genes: WP_056690268.1 or WP_056690575.1

18. Acetyl-CoA C-acetyltransferase (ACACT1r), EC 2.3.1.9
   2 Acetyl-CoA <-> Acetoacetyl-CoA + CoA  (cytosol)
   Genes: WP_056694274.1 or WP_056696868.1 or WP_056699629.1

19. 3-hydroxyacyl-CoA dehydrogenase (acetoacetyl-CoA) (HACD1), EC 1.1.1.35
   Acetoacetyl-CoA + H+ + NADH <-> (S)-3-Hydroxybutanoyl-CoA + NAD+  (cytosol)
   Genes: WP_056696465.1

20. 3-hydroxyacyl-CoA dehydratase (3-hydroxybutanoyl-CoA) (ECOAH1), EC 4.2.1.150, 4.2.1.17, 4.2.1.55
   (S)-3-Hydroxybutanoyl-CoA <-> Crotonoyl-CoA + H2O  (cytosol)
   Genes: WP_056690268.1 or WP_056690575.1

21. Acyl-CoA dehydrogenase (butanoyl-CoA) (ACOAD1fr)
   Crotonoyl-CoA + FADH2 -> Butanoyl-CoA + FAD  (cytosol)
   Genes: WP_056692925.1

22. Acetyl-CoA C-acyltransferase (butanoyl-CoA) (r) (ACACT2r), EC 2.3.1.16, 2.3.1.9
   Acetyl-CoA + Butanoyl-CoA <-> 3-Oxohexanoyl-CoA + CoA  (cytosol)
   Genes: WP_056696868.1

23. 3-hydroxyacyl-CoA dehydrogenase (3-oxohexanoyl-CoA) (HACD2), EC 1.1.1.211, 1.1.1.35
   3-Oxohexanoyl-CoA + H+ + NADH <-> (S)-3-Hydroxyhexanoyl-CoA + NAD+  (cytosol)
   Genes: WP_056696465.1

24. Acyl-CoA dehydrogenase (butanoyl-CoA) (ACOAD1f), EC 1.3.3.6, 1.3.8.1, 1.3.8.7, 1.3.99.-, 1.3.99.3
   Butanoyl-CoA + FAD -> Crotonoyl-CoA + FADH2  (cytosol)
   Genes: WP_056690271.1 or WP_056692925.1 or WP_056694842.1

25. Acetyl-CoA C-acyltransferase (hexanoyl-CoA) (r) (ACACT3r), EC 2.3.1.9
   Acetyl-CoA + Hexanoyl-CoA (n-C6:0CoA) <-> 3-Oxooctanoyl-CoA + CoA  (cytosol)
   Genes: WP_056696868.1

26. 3-hydroxyacyl-CoA dehydrogenase (3-oxooctanoyl-CoA) (HACD3), EC 1.1.1.211, 1.1.1.35
   3-Oxooctanoyl-CoA + H+ + NADH <-> (S)-3-Hydroxyoctanoyl-CoA + NAD+  (cytosol)
   Genes: WP_056696465.1

27. Acetyl-CoA C-acyltransferase (octanoyl-CoA) (r) (ACACT4r), EC 2.3.1.16, 2.3.1.9
   Acetyl-CoA + Octanoyl-CoA (n-C8:0CoA) <-> 3-Oxodecanoyl-CoA + CoA  (cytosol)
   Genes: WP_056696868.1

28. 3-hydroxyacyl-CoA dehydrogenase (3-oxodecanoyl-CoA) (HACD4), EC 1.1.1.211, 1.1.1.35
   3-Oxodecanoyl-CoA + H+ + NADH <-> (S)-3-Hydroxydecanoyl-CoA + NAD+  (cytosol)
   Genes: WP_056696465.1

29. Acetyl-CoA C-acyltransferase (decanoyl-CoA) (r) (ACACT5r), EC 2.3.1.9
   Acetyl-CoA + Decanoyl-CoA (n-C10:0CoA) <-> 3-Oxododecanoyl-CoA + CoA  (cytosol)
   Genes: WP_056696868.1

30. 3-hydroxyacyl-CoA dehydrogenase (3-oxododecanoyl-CoA) (HACD5), EC 1.1.1.211, 1.1.1.35
   3-Oxododecanoyl-CoA + H+ + NADH <-> (S)-3-Hydroxydodecanoyl-CoA + NAD+  (cytosol)
   Genes: WP_056696465.1

31. Acetyl-CoA C-acyltransferase (dodecanoyl-CoA) (r) (ACACT6r), EC 2.3.1.16, 2.3.1.9
   Acetyl-CoA + Dodecanoyl-CoA (n-C12:0CoA) <-> 3-Oxotetradecanoyl-CoA + CoA  (cytosol)
   Genes: WP_056696868.1

32. 3-hydroxyacyl-CoA dehydrogenase (3-oxotetradecanoyl-CoA) (HACD6), EC 1.1.1.211, 1.1.1.35
   3-Oxotetradecanoyl-CoA + H+ + NADH <-> (S)-3-Hydroxytetradecanoyl-CoA + NAD+  (cytosol)
   Genes: WP_056696465.1

33. Acetyl-CoA C-acyltransferase (tetradecanoyl-CoA) (r) (ACACT7r), EC 2.3.1.155, 2.3.1.16, 2.3.1.9
   Acetyl-CoA + Tetradecanoyl-CoA (n-C14:0CoA) <-> 3-Oxohexadecanoyl-CoA + CoA  (cytosol)
   Genes: WP_056696868.1

34. 3-hydroxyacyl-CoA dehydrogenase (3-oxohexadecanoyl-CoA) (HACD7), EC 1.1.1.211, 1.1.1.35
   3-Oxohexadecanoyl-CoA + H+ + NADH <-> (S)-3-Hydroxyhexadecanoyl-CoA + NAD+  (cytosol)
   Genes: WP_056696465.1

35. Acetyl-CoA acyltransferase (hexadecanoyl-CoA), (r) (ACACT8r)
   3-Oxooctadecanoyl-CoA + CoA <-> Acetyl-CoA + Palmitoyl-CoA (n-C16:0CoA)  (cytosol)
   Genes: WP_056696868.1

36. Acetyl-CoA carboxylase (ACCOAC), EC 6.4.1.2
   Acetyl-CoA + ATP + Bicarbonate -> ADP + H+ + Malonyl CoA + Phosphate  (cytosol)
   Genes: WP_056689438.1 or WP_056691611.1 or WP_056692807.1 or WP_056692811.1 or WP_056695186.1 or (WP_056689438.1 and WP_056691611.1) or (WP_056689438.1 and WP_056695186.1) or (WP_056691611.1 and WP_056692811.1) or (WP_056691611.1 and WP_056695186.1) or (WP_056691611.1 and WP_056696373.1) or (WP_056692807.1 and WP_056692811.1) or (WP_056692811.1 and WP_056695186.1) or (WP_056689438.1 and WP_056691611.1 and WP_056692811.1) or (WP_056689438.1 and WP_056691611.1 and WP_056696373.1) or (WP_056691611.1 and WP_056691713.1 and WP_056696373.1) or (WP_056692807.1 and WP_056692811.1 and WP_056696373.1) or (WP_056689438.1 and WP_056691608.1 and WP_056691611.1 and WP_056696373.1)

37. Malonyl-CoA-ACP transacylase (MCOATA), EC 2.3.1.-, 2.3.1.0, 2.3.1.39, 2.3.1.85, 2.3.1.86
   Acyl carrier protein + Malonyl CoA <-> CoA + Malonyl-[acyl-carrier protein]  (cytosol)
   Genes: WP_056690347.1 or WP_056690353.1 or WP_056693264.1

38. Acetyl-CoA:oxalate CoA-transferase (ACOXT)
   Acetyl-CoA + Oxalate <-> Acetate + Oxalyl-CoA  (cytosol)
   Genes: WP_056699873.1

39. Acetyl-CoA C-acyltransferase (3-oxovaleryl-CoA) (VCACT)
   Acetyl-CoA + Propanoyl-CoA <-> 3-Ocopentanoyl-CoA + CoA  (cytosol)
   Genes: WP_056696868.1

40. 3-hydroxyacyl-CoA dehydrogenase (3-hydroxyacyl-CoA dehydrogenase (3-oxovaleryl-CoA)) (HVCD)
   3-Ocopentanoyl-CoA + H+ + NADH <-> 3-Hydroxypentoyl-CoA + NAD+  (cytosol)
   Genes: WP_056696465.1

41. 3-hydroxyacyl-CoA dehydratase (3-hydroxypentanoyl-CoA) (VECOAH)
   3-Hydroxypentoyl-CoA <-> H2O + Pent-2-enoyl-CoA  (cytosol)
   Genes: WP_056690268.1 or WP_056690575.1

42. 3-hydroxyacyl-CoA dehydrogenase (3-oxooctadecanoyl-CoA), peroxisomal (HACD8), EC 1.1.1.35
   3-Oxooctadecanoyl-CoA + H+ + NADH <-> (S)-3-Hydroxyoctadecanoyl-CoA + NAD+  (cytosol)
   Genes: WP_056696465.1

43. 3-hydroxyacyl-CoA dehydrogenase (3-oxooctadecanoyl-CoA) (HACD8i), EC 1.1.1.35
   (S)-3-Hydroxyoctadecanoyl-CoA + NAD+ -> 3-Oxooctadecanoyl-CoA + H+ + NADH  (cytosol)
   Genes: WP_056690268.1